Path2Models BMID000000141570: Aminoacyl-tRNA biosynthesis
Organism: Methylobacterium nodulans (strain ORS2060 / LMG 21967)
27 reactions and 59 genes.
The model assigns no subsystems; reactions are grouped by the KEGG pathway of their KEGG reaction, so a group may be only a fragment of its pathway. Arrows are two-way because the pipeline did not curate directions.

1. 10-Formyltetrahydrofolate:L-methionyl-tRNA N-formyltransferase (MNXR55425_i), EC 2.1.2.9
   (6S)-5,6,7,8-tetrahydrofolate + N-formylmethionyl-tRNA(fMet) <=> 10-formyltetrahydrofolate(2-) + Met-tRNA(Met)  (intracellular)
   Genes: Mnod_1761 or Mnod_4748 or Mnod_4822

2. L-Methionine:tRNAMet ligase (AMP-forming) (MNXR48613_i), EC 6.1.1.10
   H(+) + diphosphate(3-) + AMP + Met-tRNA(Met) <=> ATP + L-methionine zwitterion + tRNA(Met)  (intracellular)
   Genes: Mnod_6921 or MetaCyc_GCZK_7000_MONOMER

3. L-Cysteine:tRNA(Cys) ligase (AMP-forming) (MNXR55176_i), EC 6.1.1.16
   H(+) + ATP + L-cysteine zwitterion + tRNA(Cys) <=> diphosphate(3-) + AMP + L-cysteinyl-tRNA(Cys)  (intracellular)
   Genes: Mnod_1638 or MetaCyc_GCZK_1651_MONOMER

4. L-glutamate:tRNA(Glu) ligase (AMP-forming) (MNXR48752_i), EC 6.1.1.17, 6.1.1.24
   ATP + L-glutamate + tRNA(Glu) <=> diphosphate(3-) + AMP + L-glutamyl-tRNA(Glu)  (intracellular)
   Genes: Mnod_1523 or Mnod_4602 or MetaCyc_GCZK_1535_MONOMER or MetaCyc_GCZK_1861_MONOMER or MetaCyc_GCZK_4647_MONOMER or MetaCyc_GCZK_5089_MONOMER

5. Glu-tRNA(Gln):L-glutamine amido-ligase(ADP-forming) (MNXR59559_i), EC 6.3.5.7
   H2O + ATP + L-glutamine zwitterion + L-glutamyl-tRNA(Glu) <=> 2 H(+) + ADP + L-glutamate + Gln-tRNA(Gln) + phosphate  (intracellular)
   Genes: Mnod_0218 or Mnod_1643 or Mnod_3317 or Mnod_3318 or Mnod_3320 or Mnod_3744 or Mnod_4802 or MetaCyc_GCZK_3344_MONOMER or MetaCyc_GCZK_3345_MONOMER or MetaCyc_GCZK_3347_MONOMER

6. L-Glutamine:tRNA(Gln) ligase (AMP-forming) (MNXR35885_i), EC 6.1.1.18
   H(+) + diphosphate(3-) + AMP + Gln-tRNA(Gln) <=> ATP + L-glutamine zwitterion + tRNA(Gln)  (intracellular)

7. Asp-tRNA(Asn):L-glutamine amido-ligase (ADP-forming) (MNXR36000_i), EC 6.3.5.6
   H2O + ATP + L-glutamine zwitterion + L-aspartyl-tRNA(Asn) <=> 2 H(+) + ADP + L-glutamate + Asn-tRNA(Asn) + phosphate  (intracellular)
   Genes: Mnod_0218 or Mnod_1643 or Mnod_3317 or Mnod_3318 or Mnod_3320 or Mnod_3744 or Mnod_4802 or MetaCyc_GCZK_3344_MONOMER or MetaCyc_GCZK_3347_MONOMER

8. L-Asparagine:tRNA(Asn) ligase (AMP-forming) (MNXR48605_i), EC 6.1.1.22
   H(+) + diphosphate(3-) + AMP + Asn-tRNA(Asn) <=> L-asparagine zwitterion + ATP + tRNA(Asn)  (intracellular)

9. L-Aspartate:tRNAAsp ligase (AMP-forming) (MNXR48604_i), EC 6.1.1.-, 6.1.1.23
   ATP + L-aspartate(1-) + tRNA(Asn) <=> diphosphate(3-) + AMP + L-aspartyl-tRNA(Asn)  (intracellular)

10. L-Aspartate:tRNA(Asp) ligase (AMP-forming) (MNXR55086_i), EC 6.1.1.12, 6.1.1.23
   ATP + L-aspartate(1-) + tRNA(Asp) <=> diphosphate(3-) + AMP + L-aspartyl-tRNA(Asn)  (intracellular)
   Genes: Mnod_2168 or MetaCyc_GCZK_2192_MONOMER

11. L-Isoleucine:tRNA(Ile) ligase (AMP-forming) (MNXR48610_i), EC 6.1.1.5
   H(+) + diphosphate(3-) + AMP + L-isoleucyl-tRNA(Ile) <=> L-isoleucine zwitterion + ATP + tRNA(Ile)  (intracellular)
   Genes: Mnod_0391 or MetaCyc_GCZK_399_MONOMER

12. L-Histidine:tRNA(His) ligase (AMP-forming) (MNXR48609_i), EC 6.1.1.21
   H(+) + diphosphate(3-) + AMP + L-histidyl-tRNA(His) <=> L-histidine zwitterion + ATP + tRNA(His)  (intracellular)
   Genes: Mnod_4935 or MetaCyc_GCZK_4987_MONOMER

13. L-Phenylalanine:tRNA(Ala) ligase (AMP-forming) (MNXR48614_i), EC 6.1.1.20
   H(+) + diphosphate(3-) + AMP + L-phenylalanyl-tRNA(Phe) <=> ATP + tRNA(Phe) + L-phenylalanine  (intracellular)
   Genes: Mnod_5551 or Mnod_5552 or MetaCyc_GCZK_5610_MONOMER or MetaCyc_GCZK_5609_MONOMER

14. L-Arginine:tRNA(Arg) ligase (AMP-forming) (MNXR48603_i), EC 6.1.1.19
   2 H(+) + diphosphate(3-) + AMP + Arg-tRNA(Arg) <=> ATP + L-argininium(1+) + tRNA(Arg)  (intracellular)
   Genes: Mnod_2178 or MetaCyc_GCZK_2202_MONOMER

15. glycine:tRNA(Gly) ligase (AMP-forming) (MNXR48608_i), EC 6.1.1.14
   H(+) + diphosphate(3-) + AMP + glycyl-tRNA(Gly) <=> glycine + ATP + tRNA(Gly)  (intracellular)
   Genes: Mnod_4369 or Mnod_4370 or MetaCyc_GCZK_4414_MONOMER or MetaCyc_GCZK_4415_MONOMER

16. L-Serine:tRNA(Ser) ligase (AMP-forming) (MNXR48615_i), EC 6.1.1.11
   H(+) + diphosphate(3-) + AMP + L-seryl-tRNA(Ser) <=> ATP + L-serine + tRNA(Ser)  (intracellular)
   Genes: Mnod_7399 or MetaCyc_GCZK_7484_MONOMER

17. L-serine:tRNASec ligase (AMP-forming) (MNXR60695_i), EC 6.1.1.11
   H(+) + ATP + L-serine + tRNA(Sec) <=> diphosphate(3-) + AMP + L-seryl-tRNA(Sec)  (intracellular)
   Genes: Mnod_7399 or MetaCyc_GCZK_7484_MONOMER

18. L-Valine:tRNAVal ligase (AMP-forming) (MNXR50045_i), EC 6.1.1.9
   H(+) + diphosphate(3-) + AMP + L-valyl-tRNA(Val) <=> L-valine zwitterion + ATP + tRNA(Val)  (intracellular)
   Genes: Mnod_6497 or MetaCyc_GCZK_6569_MONOMER

19. L-Alanine:tRNA(Ala) ligase (AMP-forming) (MNXR39686_i), EC 6.1.1.7
   H(+) + diphosphate(3-) + AMP + Ala-tRNA(Ala) <=> ATP + L-alanine zwitterion + tRNA(Ala)  (intracellular)
   Genes: Mnod_5505 or MetaCyc_GCZK_5563_MONOMER

20. L-Lysine:tRNALys ligase (AMP-forming) (MNXR55679_i), EC 6.1.1.6
   H(+) + ATP + L-lysinium(1+) + MNXM95609 <=> diphosphate(3-) + AMP + L-lysyl-tRNA(Lys)  (intracellular)
   Genes: Mnod_1885 or Mnod_7217 or MetaCyc_GCZK_1899_MONOMER or MetaCyc_GCZK_7300_MONOMER

21. L-Leucine:tRNA(Leu) ligase (AMP-forming) (MNXR48611_i), EC 6.1.1.4
   H(+) + diphosphate(3-) + AMP + Leu-tRNA(Leu) <=> L-leucine zwitterion + ATP + tRNA(Leu)  (intracellular)
   Genes: Mnod_1022 or MetaCyc_GCZK_1033_MONOMER

22. L-Threonine:tRNA(Thr) ligase (AMP-forming) (MNXR48616_i), EC 6.1.1.3
   H(+) + diphosphate(3-) + AMP + L-threonyl-tRNA(Thr) <=> L-threonine zwitterion + ATP + tRNA(Thr)  (intracellular)
   Genes: Mnod_7169 or MetaCyc_GCZK_7252_MONOMER

23. L-Tryptophan -tRNA(Trp) ligase (AMP-forming) (MNXR48617_i), EC 6.1.1.2
   H(+) + diphosphate(3-) + AMP + L-tryptophyl-tRNA(Trp) <=> ATP + tRNA(Trp) + L-tryptophan zwitterion  (intracellular)
   Genes: Mnod_4409 or MetaCyc_GCZK_4454_MONOMER

24. L-Tyrosine:tRNA(Tyr) ligase (AMP-forming) (MNXR39679_i), EC 6.1.1.1
   H(+) + diphosphate(3-) + AMP + L-tyrosyl-tRNA(Tyr) <=> ATP + L-tyrosine zwitterion + tRNA(Tyr)  (intracellular)
   Genes: Mnod_1870 or MetaCyc_GCZK_1884_MONOMER

25. L-proline:tRNA(Pro) ligase (AMP-forming) (MNXR39691_i), EC 6.1.1.15
   H(+) + diphosphate(3-) + AMP + L-prolyl-tRNA(Pro) <=> L-proline + ATP + tRNA(Pro)  (intracellular)
   Genes: Mnod_4144 or MetaCyc_GCZK_4188_MONOMER

26. L-Glutamate:tRNA(Gln) ligase (AMP-forming) (MNXR59509_i), EC 6.1.1.24
   H(+) + ATP + tRNA(Gln) + L-glutamate <=> diphosphate(3-) + AMP + L-glutamyl-tRNA(Glu)  (intracellular)
   Genes: MetaCyc_GCZK_1535_MONOMER

27. selenophosphate:L-seryl-tRNASec selenium transferase (MNXR55909_i), EC 2.9.1.1
   H(+) + phosphate + L-selenocysteinyl-tRNA(Sec) <=> selenophosphate + L-seryl-tRNA(Sec)  (intracellular)

Genes: Mnod_1761, Mnod_4748, Mnod_4822, Mnod_1523, Mnod_4602, MetaCyc_GCZK_1535_MONOMER, MetaCyc_GCZK_1861_MONOMER, MetaCyc_GCZK_4647_MONOMER, MetaCyc_GCZK_5089_MONOMER, Mnod_0391, MetaCyc_GCZK_399_MONOMER, Mnod_4935, MetaCyc_GCZK_4987_MONOMER, Mnod_5551, Mnod_5552, MetaCyc_GCZK_5610_MONOMER, MetaCyc_GCZK_5609_MONOMER, Mnod_2178, MetaCyc_GCZK_2202_MONOMER, Mnod_1638, MetaCyc_GCZK_1651_MONOMER, Mnod_4369, Mnod_4370, MetaCyc_GCZK_4414_MONOMER, MetaCyc_GCZK_4415_MONOMER, Mnod_2168, MetaCyc_GCZK_2192_MONOMER, Mnod_7399, MetaCyc_GCZK_7484_MONOMER, Mnod_6921, MetaCyc_GCZK_7000_MONOMER, Mnod_6497, MetaCyc_GCZK_6569_MONOMER, Mnod_5505, MetaCyc_GCZK_5563_MONOMER, Mnod_1885, Mnod_7217, MetaCyc_GCZK_1899_MONOMER, MetaCyc_GCZK_7300_MONOMER, Mnod_1022, MetaCyc_GCZK_1033_MONOMER, Mnod_7169, MetaCyc_GCZK_7252_MONOMER, Mnod_4409, MetaCyc_GCZK_4454_MONOMER, Mnod_1870, MetaCyc_GCZK_1884_MONOMER, Mnod_4144, MetaCyc_GCZK_4188_MONOMER, Mnod_0218, Mnod_1643, Mnod_3317, Mnod_3318, Mnod_3320, Mnod_3744, Mnod_4802, MetaCyc_GCZK_3344_MONOMER, MetaCyc_GCZK_3345_MONOMER, MetaCyc_GCZK_3347_MONOMER